GCF_000154205.1_ASM15420v1_genomic (zimmmermann-kogadeeva-group/GEMsembler): sucrose degradation IV (sucrose phosphorylase)
Organism: an organism or community that the file does not name
12 reactions and 2 genes.

1. ATP:D-fructose 6-phosphotransferase, EC 2.7.1.4
   ATP + D-Fructose -> H+ + ADP + D-fructose-6-phosphate  (cytosol)
   KEGG R00760; MetaNetX MNXR106668

2. D-glucose-6-phosphate aldose-ketose-isomerase, EC 5.3.1.9
   D-glucose-6-phosphate <-> D-fructose-6-phosphate  (cytosol)
   Genes: NZ_DS362242.1_164379_165710
   KEGG R00771; MetaNetX MNXR106678

3. beta-D-Glucose 6-phosphate ketol-isomerase, EC 5.3.1.9
   beta-D-Glucose 6-phosphate <-> D-fructose-6-phosphate  (cytosol)
   Genes: NZ_DS362242.1_164379_165710

4. alpha-D-Glucose 1-phosphate 1,6-phosphomutase, EC 5.4.2.2, 2.7.5.1
   Glucose-1-phosphate <-> D-glucose-6-phosphate  (cytosol)
   Genes: NZ_DS362249.1_53945_52332
   KEGG R08639; MetaNetX MNXR102548

5. alpha-D-Glucose 6-phosphate ketol-isomerase, EC 5.3.1.9
   D-glucose-6-phosphate <-> beta-D-Glucose 6-phosphate  (cytosol)
   Genes: NZ_DS362242.1_164379_165710

6. alpha-D-glucose 1,6-phosphomutase, EC 5.4.2.2, 2.7.5.1
   Glucose-1-phosphate <-> beta-D-Glucose 6-phosphate  (cytosol)
   Genes: NZ_DS362249.1_53945_52332

7. D-Ribose 1,5-phosphomutase, EC 5.4.2.2, 2.7.5.1
   Ribose 1-phosphate <-> ribose-5-phosphate  (cytosol)
   Genes: NZ_DS362249.1_53945_52332
   MetaNetX MNXR106810

8. alpha-D-Hexose 1-phosphate 1,6-phosphomutase, EC 5.4.2.2, 2.7.5.1
   alpha-D-Hexose 1-phosphate <-> alpha-D-Hexose 6-phosphate  (cytosol)
   Genes: NZ_DS362249.1_53945_52332
   KEGG R03319; MetaNetX MNXR108091

9. ATP:D-fructose 6-phosphotransferase, EC 2.7.1.4
   ATP + D-Fructose -> H+ + ADP + 6-O-phosphonato-beta-D-fructofuranose  (cytosol)

10. alpha-D-Glucose 6-phosphate ketol-isomerase, EC 5.3.1.9
   6-O-phosphonato-alpha-D-glucopyranose <-> 6-O-phosphonato-beta-D-fructofuranose  (cytosol)
   Genes: NZ_DS362242.1_164379_165710

11. D-Ribose 1,5-phosphomutase, EC 5.4.2.2, 2.7.5.1
   Ribose 1-phosphate <-> alpha-D-Ribose 5-phosphate  (cytosol)
   Genes: NZ_DS362249.1_53945_52332

12. ATP:D-fructose 6-phosphotransferase, EC 2.7.1.4
   ATP + FRUCTOSE -> H+ + ADP + 6-O-phosphonato-beta-D-fructofuranose  (cytosol)